Tryptophan metabolism - Ralstonia solanacearum CFBP2957
KEGG pathway rsc00380
Organism: Ralstonia solanacearum CFBP2957 (Prokaryotes > Bacteria > Betaproteobacteria > Ralstonia)
Projected from a reference pathway through KEGG orthologs, so not all of it need apply to this organism.
Class: Metabolism > Amino acid metabolism

## Reactions
* L-Tryptophan => L-Formylkynurenine. L-Tryptophan + Oxygen <=> L-Formylkynurenine (R00678, EC 1.13.11.11). Catalysed by tryptophan 2,3-dioxygenase: RCFBP_10281, RCFBP_20657.
* L-Formylkynurenine => L-Kynurenine. L-Formylkynurenine + H2O <=> Formate + L-Kynurenine (R01959, EC 3.5.1.9). Catalysed by arylformamidase: RCFBP_20655.
* 3-Hydroxy-L-kynurenine => 3-Hydroxyanthranilate. 3-Hydroxy-L-kynurenine + H2O <=> 3-Hydroxyanthranilate + L-Alanine (R02668, EC 3.7.1.3). Catalysed by kynureninase: RCFBP_20656.
* 3-Hydroxyanthranilate => Cinnavalininate. 2 3-Hydroxyanthranilate + 4 Oxygen <=> Cinnavalininate + 2 Superoxide + 2 Hydrogen peroxide + 2 H+ (R02670, EC 1.11.1.21). Catalysed by catalase-peroxidase: katG (RCFBP_20643).
* Indole-3-acetaldehyde => Indole-3-acetate. Indole-3-acetaldehyde + NAD+ + H2O <=> Indole-3-acetate + NADH + H+ (R02678, EC 1.2.1.3). Catalysed by aldehyde dehydrogenase (NAD+): RCFBP_11081, RCFBP_11892.
* 3-Indoleacetonitrile => Indole-3-acetate. 3-Indoleacetonitrile + 2 H2O <=> Indole-3-acetate + Ammonia (R03093, EC 3.5.5.1). Catalysed by nitrilase: RCFBP_11842.
* L-Formylkynurenine => Formylanthranilate. L-Formylkynurenine + H2O <=> Formylanthranilate + L-Alanine (R03936, EC 3.7.1.3). Catalysed by kynureninase: RCFBP_20656.
* Formylanthranilate => Anthranilate. Formylanthranilate + H2O <=> Formate + Anthranilate (R00988, EC 3.5.1.9). Catalysed by arylformamidase: RCFBP_20655.
* L-Kynurenine => Anthranilate. L-Kynurenine + H2O <=> Anthranilate + L-Alanine (R00987, EC 3.7.1.3). Catalysed by kynureninase: RCFBP_20656.
* 2-Oxoadipate => Glutaryl-CoA. 2-Oxoadipate + CoA + NAD+ <=> Glutaryl-CoA + CO2 + NADH + H+ (R01933, EC 1.2.1.-). Catalysed by dihydrolipoyl dehydrogenase: pdhL (RCFBP_11609), lpdA (RCFBP_20156).
* Glutaryl-CoA => Crotonoyl-CoA. Glutaryl-CoA + Electron-transferring flavoprotein <=> Crotonoyl-CoA + Reduced electron-transferring flavoprotein + CO2 (R02488, EC 1.3.8.6). Catalysed by glutaryl-CoA dehydrogenase: RCFBP_20659.
* Crotonoyl-CoA => (S)-3-Hydroxybutanoyl-CoA. (S)-3-Hydroxybutanoyl-CoA <=> Crotonoyl-CoA + H2O (R03026, EC 4.2.1.17). Catalysed by enoyl-CoA hydratase: paaF (RCFBP_10586).
* Acetoacetyl-CoA => Acetyl-CoA. 2 Acetyl-CoA <=> CoA + Acetoacetyl-CoA (R00238, EC 2.3.1.9). Catalysed by acetyl-CoA C-acetyltransferase: RCFBP_11770, phaA (RCFBP_11640), phaA (RCFBP_11645), RCFBP_21217.
* 5-Hydroxy-N-formylkynurenine => 5-Hydroxykynurenine. 5-Hydroxy-N-formylkynurenine + H2O <=> 5-Hydroxykynurenine + Formate (R04911, EC 3.5.1.9). Catalysed by arylformamidase: RCFBP_20655.
* 5-Hydroxyindoleacetaldehyde => 5-Hydroxyindoleacetate. 5-Hydroxyindoleacetaldehyde + NAD+ + H2O <=> 5-Hydroxyindoleacetate + H+ + NADH (R04903, EC 1.2.1.3). Catalysed by aldehyde dehydrogenase (NAD+): RCFBP_11081, RCFBP_11892.
